# DNA replication - Pseudoalteromonas sp. APM04
KEGG pathway psad03030
Organism: Pseudoalteromonas sp. APM04 (Prokaryotes > Bacteria > other Gammaproteobacteria > Pseudoalteromonas)
Projected from a reference pathway through KEGG orthologs, so not all of it need apply to this organism.
Only part of this genome's gene assignments is listed here.
Class: Genetic Information Processing > Replication and repair

A complex network of interacting proteins and enzymes is required for DNA replication. Generally, DNA replication follows a multistep enzymatic pathway. At the DNA replication fork, a DNA helicase (DnaB or MCM complex) precedes the DNA synthetic machinery and unwinds the duplex parental DNA in cooperation with the SSB or RPA. On the leading strand, replication occurs continuously in a 5 to 3 direction, whereas on the lagging strand, DNA replication occurs discontinuously by synthesis and joining of short Okazaki fragments. In prokaryotes, the leading strand replication apparatus consists of a DNA polymerase (pol III core), a sliding clamp (beta), and a clamp loader (gamma delta complex). The DNA primase (DnaG) is needed to form RNA primers. Normally, during replication of the lagging-strand DNA template, an RNA primer is removed either by an RNase H or by the 5 to 3 exonuclease activity of DNA pol I, and the DNA ligase joins the Okazaki fragments. In eukaryotes, three DNA polymerases (alpha, delta, and epsilon) have been identified. DNA primase forms a permanent complex with DNA polymerase alpha. PCNA and RFC function as a clamp and a clamp loader. FEN 1 and RNase H1 remove the RNA from the Okazaki fragments and DNA ligase I joins the DNA.

Genes
  rnhB (MTP24_10805): ribonuclease HII [K03470; EC 3.1.26.4]
